One subsystem of Path2Models BMID000000142194, a genome-scale metabolic model of Methylophaga sp. (strain JAM1): 19 reactions and 14 genes.
The model assigns no subsystems; reactions are grouped by the KEGG pathway of their KEGG reaction, so a group may be only a fragment of its pathway. Arrows are two-way because the pipeline did not curate directions.

1. CDP-diacylglycerol:L-serine 3-phosphatidyltransferase, EC 2.7.8.8
   H(+) + CMP + 3-sn-phosphatidyl-L-serine ⇌ a CDP-diacylglycerol + L-serine  (intracellular)
   Genes: Q7A_2045

2. CTP:phosphatidate cytidyltransferase, EC 2.7.7.41
   H(+) + diphosphate(3-) + a CDP-diacylglycerol ⇌ H(+) + a 1,2-diacylglycerol-3-phosphate + CTP(3-)  (intracellular)
   Genes: Q7A_1133

3. acyl-CoA:1-acyl-sn-glycerol-3-phosphate 2-O-acyltransferase, EC 2.3.1.51
   a 1,2-diacylglycerol-3-phosphate + CoA ⇌ 1-acyl-sn-glycerol 3-phosphate + acyl-CoA  (intracellular)
   Genes: Q7A_2438 or Q7A_610

4. acyl-CoA:sn-glycerol-3-phosphate 1-O-acyltransferase, EC 2.3.1.15
   CoA + 1-acyl-sn-glycerol 3-phosphate ⇌ acyl-CoA + sn-glycerol 3-phosphate(2-)  (intracellular)
   Genes: Q7A_2017 or Q7A_338

5. sn-Glycerol-3-phosphate:NAD+ 2-oxidoreductase, EC 1.1.1.261, 1.1.1.8, 1.1.1.94
   H(+) + NADH(2-) + glycerone phosphate ⇌ sn-glycerol 3-phosphate(2-) + NAD(+)  (intracellular)
   Genes: Q7A_332

6. sn-Glycerol-3-phosphate:NADP+ 2-oxidoreductase, EC 1.1.1.261, 1.1.1.94
   H(+) + NADPH + glycerone phosphate ⇌ NADP(+) + sn-glycerol 3-phosphate(2-)  (intracellular)
   Genes: Q7A_332

7. Phosphatidylglycerophosphate phosphohydrolase, EC 3.1.3.27
   H2O + 3-(3-sn-phosphatidyl)-sn-glycerol 1-phosphate ⇌ sn-glycerol 3-phosphate(2-) + phosphate  (intracellular)
   Genes: Q7A_980

8. CDP-diacylglycerol:sn-glycerol-3-phosphate 3-phosphatidyltransferase, EC 2.7.8.5
   H(+) + CMP + 3-(3-sn-phosphatidyl)-sn-glycerol 1-phosphate ⇌ a CDP-diacylglycerol + sn-glycerol 3-phosphate(2-)  (intracellular)
   Genes: Q7A_2061 or Q7A_2640

9. ATP:1,2-diacylglycerol 3-phosphotransferase, EC 2.7.1.107
   H(+) + a 1,2-diacylglycerol-3-phosphate + ADP ⇌ ATP + 1,2-diacyl-sn-glycerol  (intracellular)
   Genes: Q7A_233

10. 1,2-diacyl-sn-glycerol 3-phosphate phosphohydrolase, EC 3.1.3.4, 3.1.3.81
   1,2-diacyl-sn-glycerol + phosphate ⇌ a 1,2-diacylglycerol-3-phosphate + H2O  (intracellular)
   Genes: Q7A_233

11. CTP:1,2-diacyl-sn-glycerol 3-phosphotransferase, EC 2.7.1.174
   H(+) + a 1,2-diacylglycerol-3-phosphate + CDP ⇌ 1,2-diacyl-sn-glycerol + CTP(3-)  (intracellular)
   Genes: Q7A_233

12. L-1-phosphatidylethanolamine:L-serine phosphatidyltransferase, EC 2.7.8.29
   ethanolamine + 3-sn-phosphatidyl-L-serine ⇌ sn-glycero-3-phosphoethanolamine zwitterion + L-serine  (intracellular)
   Genes: Q7A_2932

13. Phosphatidylethanolamine 2-acylhydrolase, EC 3.1.1.4
   H2O + sn-glycero-3-phosphoethanolamine zwitterion ⇌ H(+) + fatty acid anion + 1-acyl-sn-glycero-3-phosphoethanolamine  (intracellular)
   Genes: Q7A_509

14. Phosphatidylcholine 1-acylhydrolase, EC 3.1.1.32
   H(+) + 2-acylglycerophosphocholine + fatty acid anion ⇌ H(+) + a 1,2-diacyl-sn-glycero-3-phosphocholine + H2O  (intracellular)
   Genes: Q7A_509

15. Phosphatidylcholine 2-acylhydrolase, EC 3.1.1.4
   H(+) + fatty acid anion + 1-acylglycerophosphocholine ⇌ H(+) + a 1,2-diacyl-sn-glycero-3-phosphocholine + H2O  (intracellular)
   Genes: Q7A_509

16. Phosphatidylserine 1-acylhydrolase, EC 3.1.1.32
   H2O + 3-sn-phosphatidyl-L-serine ⇌ 2-acyl-sn-glycero-3-phosphoserine + fatty acid anion  (intracellular)
   Genes: Q7A_509

17. Phosphatidylethanolamine 1-acylhydrolase, EC 3.1.1.32
   H2O + sn-glycero-3-phosphoethanolamine zwitterion ⇌ H(+) + fatty acid anion + 2-acyl-sn-glycero-3-phosphoethanolamine  (intracellular)
   Genes: Q7A_509

18. 2-Acyl-sn-glycero-3-phosphoethanolamine O-acyltransferase, EC 2.3.1.40
   2-acyl-sn-glycero-3-phosphoethanolamine + acyl-[acyl-carrier protein] ⇌ sn-glycero-3-phosphoethanolamine zwitterion + holo-[acyl-carrier protein]  (intracellular)
   Genes: Q7A_663

19. Phsophatidyl-L-serine carboxy-lyase, EC 4.1.1.65
   H(+) + 3-sn-phosphatidyl-L-serine ⇌ CO(2) + sn-glycero-3-phosphoethanolamine zwitterion  (intracellular)
   Genes: Q7A_2932

Genes: Q7A_2045, Q7A_2438, Q7A_610, Q7A_2017, Q7A_338, Q7A_233, Q7A_509, Q7A_332, Q7A_980, Q7A_1133, Q7A_2932, Q7A_663, Q7A_2061, Q7A_2640

Subsystem: Glycerophospholipid metabolism